AGORA2 Salmonella enterica subsp enterica serovar Enteritidis str CDC 2010K 1810: Pentose and glucuronate interconversions
Organism: Salmonella enterica subsp enterica serovar Enteritidis str CDC 2010K 1810
16 reactions and 18 genes.

1. arabinose-5-phosphate isomerase (A5PISO), EC 5.3.1.13
   D-ribulose 5-phosphate(2-) <=> D-Arabinose 5-phosphate  (cytosol)
   Genes: SEEE1810_RS28070
   MetaNetX MNXR300

2. altronate hydrolase (ALTRH), EC 4.2.1.7
   D-Altronate => 2-Dehydro-3-deoxy-D-gluconate + H2O  (cytosol)
   Genes: SEEE1810_RS33285
   MetaNetX MNXR686

3. 2-dehydro-3-deoxygluconokinase (DDGLK), EC 2.7.1.178, 2.7.1.45
   2-Dehydro-3-deoxy-D-gluconate + ATP => 2-Dehydro-3-deoxy-D-gluconate 6-phosphate + ADP + H+  (cytosol)
   Genes: SEEE1810_RS26210

4. L-arabinose isomerase (ARAI), EC 5.3.1.4
   L-arabinose <=> L-Ribulose  (cytosol)
   Genes: SEEE1810_RS27085
   MetaNetX MNXR5440

5. glucuronate isomerase (D-glucuronate) (GUI1), EC 5.3.1.12
   D-glucuronate <=> D-Fructuronate  (cytosol)
   Genes: SEEE1810_RS36120
   MetaNetX MNXR2849

6. Mannonate oxidoreductase (MANAO), EC 1.1.1.57
   D-Mannonate + NAD+ <=> D-Fructuronate + H+ + NADH  (cytosol)
   Genes: SEEE1810_RS36385 or SEEE1810_RS41205 or SEEE1810_RS36125
   MetaNetX MNXR3421

7. glucuronate isomerase (D-galacturonate) (GUI2), EC 5.3.1.12
   D-Galacturonate <=> D-Tagaturonate  (cytosol)
   Genes: SEEE1810_RS36120
   MetaNetX MNXR84894

8. 3-keto-L-gulonate 6-phosphate decarboxylase (KG6PDC), EC 4.1.1.85
   3-keto-L-gulonate-6-phosphate + H+ => CO2 + L-Xylulose 5-phosphate  (cytosol)
   Genes: SEEE1810_RS39460
   MetaNetX MNXR3177

9. L-ribulose-5-phosphate 3-epimerase (RB5PE), EC 5.1.3.22, 5.-.-.-
   L-Ribulose 5-phosphate <=> L-Xylulose 5-phosphate  (cytosol)
   Genes: 882879.3.289_38.peg or 882879.3.3244_37.peg or 882879.3.3479_38.peg
   MetaNetX MNXR5347

10. Lacaldehyde reductase (R-propane-1,2-diol forming), NADPH (LCARRy), EC 1.1.1.21
   H+ + (R)-lactaldehyde + NADPH <=> (R)-propane-1,2-diol + NADP+  (cytosol)
   Genes: SEEE1810_RS28935
   MetaNetX MNXR15079

11. D-mannonate hydrolyase (MNNH), EC 4.2.1.8
   D-Mannonate => 2-Dehydro-3-deoxy-D-gluconate + H2O  (cytosol)
   Genes: SEEE1810_RS36130
   MetaNetX MNXR3617

12. L-ribulose-phosphate 4-epimerase (RBP4E), EC 5.1.3.4
   L-Ribulose 5-phosphate <=> D-xylulose 5-phosphate(2-)  (cytosol)
   Genes: SEEE1810_RS27080
   MetaNetX MNXR4588

13. Rhamnulokinase (RMK2), EC 2.7.1.5
   ATP + L-xylulose <=> ADP + H+ + L-Xylulose 1-phosphate  (cytosol)
   Genes: SEEE1810_RS40680
   MetaNetX MNXR73818

14. xylose isomerase (XYLI1), EC 5.3.1.5
   aldehydo-D-xylose <=> D-xylulose  (cytosol)
   Genes: SEEE1810_RS26470
   MetaNetX MNXR93714

15. 3-Dehydro-L-gulonate:NAD+ 2-oxidoreductase (3DGUR), EC 1.1.1.130
   3-dehydro-L-gulonate + NADP+ <=> (4R,5S)-4,5,6-trihydroxy-2,3-dioxohexanoate + H+ + NADPH  (cytosol)
   Genes: SEEE1810_RS26505
   MetaNetX MNXR5409

16. 2,3 dioxo-L-gulonate reductase (DOGULNR), EC 1.1.1.-
   (4R,5S)-4,5,6-trihydroxy-2,3-dioxohexanoate + H+ + NADH => 3-dehydro-L-gulonate + NAD+  (cytosol)
   Genes: SEEE1810_RS26505
   MetaNetX MNXR1722

Genes: SEEE1810_RS26505, SEEE1810_RS28070, SEEE1810_RS33285, SEEE1810_RS27085, SEEE1810_RS26210, SEEE1810_RS36120, SEEE1810_RS39460, SEEE1810_RS28935, SEEE1810_RS36385, SEEE1810_RS41205, SEEE1810_RS36125, SEEE1810_RS36130, 882879.3.289_38.peg, 882879.3.3244_37.peg, 882879.3.3479_38.peg, SEEE1810_RS27080, SEEE1810_RS40680, SEEE1810_RS26470